Cardiolipin Biosynthesis CL(18:0/16:0/16:1(9Z)/16:1(9Z)) (SMP0078128, PW079144)

Organism: Bos taurus
Category: Metabolic

Description
Cardiolipin (CL) is an important component of the inner mitochondrial membrane where it constitutes about 20% of the total lipid composition. It is essential for the optimal function of numerous enzymes that are involved in mitochondrial energy metabolism. (Wikipedia) Cardiolipin biosynthesis occurs mainly in the mitochondria, but there also exists an alternative synthesis route for CDP-diacylglycerol that takes place in the endoplasmic reticulum. This second route may supplement this pathway. All membrane-localized enzymes are coloured dark green in the image. First, dihydroxyacetone phosphate (or glycerone phosphate) from glycolysis is used by the cytosolic enzyme glycerol-3-phosphate dehydrogenase [NAD(+)] to synthesize sn-glycerol 3-phosphate. Second, the mitochondrial outer membrane enzyme glycerol-3-phosphate acyltransferase esterifies an acyl-group to the sn-1 position of sn-glycerol 3-phosphate to form 1-acyl-sn-glycerol 3-phosphate (lysophosphatidic acid or LPA). Third, the enzyme 1-acyl-sn-glycerol-3-phosphate acyltransferase converts LPA into phosphatidic acid (PA or 1,2-diacyl-sn-glycerol 3-phosphate) by esterifying an acyl-group to the sn-2 position of the glycerol backbone. PA is then transferred to the inner mitochondrial membrane to continue cardiolipin synthesis. Fourth, magnesium-dependent phosphatidate cytidylyltransferase catalyzes the conversion of PA into CDP-diacylglycerol. Fifth, CDP-diacylglycerol--glycerol-3-phosphate 3-phosphatidyltransferase synthesizes phosphatidylglycerophosphate (PGP). Sixth, phosphatidylglycerophosphatase and protein-tyrosine phosphatase dephosphorylates PGP to form phosphatidylglycerol (PG). Last, cardiolipin synthase catalyzes the synthesis of cardiolipin by transferring a phosphatidyl group from a second CDP-diacylglycerol to PG. It requires a divalent metal cation cofactor.

Proteins
Glycerol-3-phosphate dehydrogenase [NAD(+)], cytoplasmic (GPD1, Q5EA88); Phosphatidate cytidylyltransferase 2 (CDS2, A0JNC1); Dihydroxyacetone phosphate acyltransferase (GNPAT, A4IF87); CDP-diacylglycerol--glycerol-3-phosphate 3-phosphatidyltransferase, mitochondrial (PGS1, Q2KJ28); CRLS1 protein (CRLS1, A5PJS7); Protein tyrosine phosphatase, mitochondrial 1 (PTPMT1, Q2NKZ7); 1-acyl-sn-glycerol-3-phosphate acyltransferase delta (AGPAT4, Q5E9R2)

Metabolites
CDP-DG(16:1(9Z)/16:1(9Z)); CDP-DG(18:0/16:0); CL(18:0/16:0/16:1(9Z)/16:1(9Z)); Coenzyme A; Cytidine monophosphate; Cytidine triphosphate; Dihydroxyacetone phosphate; Glycerol 3-phosphate; Hydrogen Ion; LPA(18:0/0:0); NAD; NADH; PA(18:0/16:0); PG(18:0/16:0); PGP(18:0/16:0); Palmityl-CoA; Phosphate; Pyrophosphate; Stearoyl-CoA; Water

Reactions and transport
1. NADH + Dihydroxyacetone phosphate + Hydrogen Ion => NAD + Glycerol 3-phosphate; enzyme: Glycerol-3-phosphate dehydrogenase [NAD(+)], cytoplasmic (GPD1)
2. Stearoyl-CoA + Glycerol 3-phosphate => Coenzyme A + LPA(18:0/0:0); enzyme: Dihydroxyacetone phosphate acyltransferase (GNPAT)
3. LPA(18:0/0:0) + Palmityl-CoA => Coenzyme A + PA(18:0/16:0); enzyme: 1-acyl-sn-glycerol-3-phosphate acyltransferase delta (AGPAT4)
4. Transport: PA(18:0/16:0) [Mitochondrial Outer Membrane] => PA(18:0/16:0) [Mitochondrial Inner Membrane]
5. Cytidine triphosphate + PA(18:0/16:0) => Pyrophosphate + CDP-DG(18:0/16:0); enzyme: Phosphatidate cytidylyltransferase 2 (CDS2); EC 2.7.7.41
6. CDP-DG(18:0/16:0) + Glycerol 3-phosphate => Cytidine monophosphate + PGP(18:0/16:0); enzyme: CDP-diacylglycerol--glycerol-3-phosphate 3-phosphatidyltransferase, mitochondrial (PGS1); EC 2.7.8.5
7. Water + PGP(18:0/16:0) => PG(18:0/16:0) + Phosphate; enzyme: Protein tyrosine phosphatase, mitochondrial 1 (PTPMT1)
8. CDP-DG(16:1(9Z)/16:1(9Z)) + PG(18:0/16:0) => Cytidine monophosphate + CL(18:0/16:0/16:1(9Z)/16:1(9Z)); enzyme: CRLS1 protein (CRLS1)

Linked pathways
Glycolysis via Dihydroxyacetone phosphate